AGORA2 Streptococcus pneumoniae PCS8203: Urea cycle
Organism: Streptococcus pneumoniae PCS8203
4 reactions and 2 genes.

reaction | equation | compartment | EC | gene rule | PMID
G5SADs: L-Glutamate 5-Semialdehyde Dehydratase (Spontaneous) | L-Glutamate 5-semialdehyde => 1-Pyrroline-5-carboxylate + H2O + H+ | cytosol | - | - | -
OCBT: ornithine carbamoyltransferase | Carbamoyl phosphate + Ornithine <=> L-citrulline + H+ + phosphate | cytosol | 2.1.3.3 | Streptococcus_pneumoniae_PCS8203__.RAST.CDS.31 | -
ORNDC: Ornithine Decarboxylase | H+ + Ornithine => CO2 + Putrescine | cytosol | 4.1.1.17 | - | -
SPMS: Spermidine Synthase | S-Adenosylmethioninamine + Putrescine => 5-Methylthioadenosine + H+ + Spermidine | cytosol | 2.5.1.16 | Streptococcus_pneumoniae_PCS8203__.RAST.CDS.1078 | -